A KEGG organism pathway
Organism: Streptomyces griseoviridis (Prokaryotes > Bacteria > Actinomycetota > Streptomyces) (part 1 of 10)
Genes are placed on KEGG's reference pathway by orthology. The organism may not use every step.

Reaction sequence 1 (genes listed for only part of it)
1. Palmitoyl-CoA <=> trans-Hexadec-2-enoyl-CoA. Palmitoyl-CoA + FAD <=> trans-Hexadec-2-enoyl-CoA + FADH2 (R01279, EC 1.3.3.6, 1.3.8.7, 1.3.8.8). Catalysed by acyl-CoA oxidase: ELQ87_00565; acyl-CoA dehydrogenase: ELQ87_00645, ELQ87_00650, ELQ87_09955, ELQ87_31190, ELQ87_34120; long-chain-acyl-CoA dehydrogenase: ELQ87_03905, ELQ87_05470, ELQ87_24710.
2. trans-Hexadec-2-enoyl-CoA <=> (S)-3-Hydroxyhexadecanoyl-CoA. (S)-3-Hydroxyhexadecanoyl-CoA <=> trans-Hexadec-2-enoyl-CoA + H2O (R04738, EC 4.2.1.17). Catalysed by enoyl-CoA hydratase: ELQ87_02250, ELQ87_12380; 3-hydroxyacyl-CoA dehydrogenase / enoyl-CoA hydratase / 3-hydroxybutyryl-CoA epimerase: ELQ87_03895, ELQ87_05460.
3. (S)-3-Hydroxyhexadecanoyl-CoA <=> 3-Oxopalmitoyl-CoA. (S)-3-Hydroxyhexadecanoyl-CoA + NAD+ <=> 3-Oxopalmitoyl-CoA + NADH + H+ (R04737, EC 1.1.1.35). Catalysed by 3-hydroxyacyl-CoA dehydrogenase / enoyl-CoA hydratase / 3-hydroxybutyryl-CoA epimerase: ELQ87_03895, ELQ87_05460.
4. 3-Oxopalmitoyl-CoA <=> Tetradecanoyl-CoA + Acetyl-CoA. Tetradecanoyl-CoA + Acetyl-CoA <=> CoA + 3-Oxopalmitoyl-CoA (R03991, EC 2.3.1.16). Catalysed by acetyl-CoA acyltransferase: ELQ87_27610, ELQ87_29230, ELQ87_09095.
5. Tetradecanoyl-CoA <=> trans-Tetradec-2-enoyl-CoA. Tetradecanoyl-CoA + FAD <=> trans-Tetradec-2-enoyl-CoA + FADH2 (R03990, EC 1.3.3.6, 1.3.8.7, 1.3.8.8). Catalysed by acyl-CoA oxidase: ELQ87_00565; acyl-CoA dehydrogenase: ELQ87_00645, ELQ87_00650, ELQ87_09955, ELQ87_31190, ELQ87_34120; long-chain-acyl-CoA dehydrogenase: ELQ87_03905, ELQ87_05470, ELQ87_24710.
6. trans-Tetradec-2-enoyl-CoA <=> (S)-3-Hydroxytetradecanoyl-CoA. (S)-3-Hydroxytetradecanoyl-CoA <=> trans-Tetradec-2-enoyl-CoA + H2O (R04740, EC 4.2.1.17). Catalysed by enoyl-CoA hydratase: ELQ87_02250, ELQ87_12380; 3-hydroxyacyl-CoA dehydrogenase / enoyl-CoA hydratase / 3-hydroxybutyryl-CoA epimerase: ELQ87_03895, ELQ87_05460.
7. (S)-3-Hydroxytetradecanoyl-CoA <=> 3-Oxotetradecanoyl-CoA. (S)-3-Hydroxytetradecanoyl-CoA + NAD+ <=> 3-Oxotetradecanoyl-CoA + NADH (R04739, EC 1.1.1.35). Catalysed by 3-hydroxyacyl-CoA dehydrogenase / enoyl-CoA hydratase / 3-hydroxybutyryl-CoA epimerase: ELQ87_03895, ELQ87_05460.
8. 3-Oxotetradecanoyl-CoA <=> Lauroyl-CoA + Acetyl-CoA. Lauroyl-CoA + Acetyl-CoA <=> CoA + 3-Oxotetradecanoyl-CoA (R03858, EC 2.3.1.16). Catalysed by acetyl-CoA acyltransferase: ELQ87_27610, ELQ87_29230, ELQ87_09095.
9. Lauroyl-CoA <=> 2-trans-Dodecenoyl-CoA. Lauroyl-CoA + FAD <=> 2-trans-Dodecenoyl-CoA + FADH2 (R03857, EC 1.3.3.6, 1.3.8.7, 1.3.8.8). Catalysed by acyl-CoA oxidase: ELQ87_00565; acyl-CoA dehydrogenase: ELQ87_00645, ELQ87_00650, ELQ87_09955, ELQ87_31190, ELQ87_34120; long-chain-acyl-CoA dehydrogenase: ELQ87_03905, ELQ87_05470, ELQ87_24710.
10. 2-trans-Dodecenoyl-CoA <=> (S)-3-Hydroxydodecanoyl-CoA. (S)-3-Hydroxydodecanoyl-CoA <=> 2-trans-Dodecenoyl-CoA + H2O (R04170, EC 4.2.1.17). Catalysed by enoyl-CoA hydratase: ELQ87_02250, ELQ87_12380; 3-hydroxyacyl-CoA dehydrogenase / enoyl-CoA hydratase / 3-hydroxybutyryl-CoA epimerase: ELQ87_03895, ELQ87_05460.
11. (S)-3-Hydroxydodecanoyl-CoA <=> 3-Oxododecanoyl-CoA. (S)-3-Hydroxydodecanoyl-CoA + NAD+ <=> 3-Oxododecanoyl-CoA + NADH + H+ (R04741, EC 1.1.1.35). Catalysed by 3-hydroxyacyl-CoA dehydrogenase / enoyl-CoA hydratase / 3-hydroxybutyryl-CoA epimerase: ELQ87_03895, ELQ87_05460.
12. 3-Oxododecanoyl-CoA <=> Decanoyl-CoA + Acetyl-CoA. Decanoyl-CoA + Acetyl-CoA <=> CoA + 3-Oxododecanoyl-CoA (R04742, EC 2.3.1.16). Catalysed by acetyl-CoA acyltransferase: ELQ87_27610, ELQ87_29230, ELQ87_09095.
13. Decanoyl-CoA <=> trans-Dec-2-enoyl-CoA. Decanoyl-CoA + FAD <=> trans-Dec-2-enoyl-CoA + FADH2 (R04754, EC 1.3.3.6, 1.3.8.7, 1.3.8.8). Catalysed by acyl-CoA oxidase: ELQ87_00565; acyl-CoA dehydrogenase: ELQ87_00645, ELQ87_00650, ELQ87_09955, ELQ87_31190, ELQ87_34120; long-chain-acyl-CoA dehydrogenase: ELQ87_03905, ELQ87_05470, ELQ87_24710.
14. trans-Dec-2-enoyl-CoA <=> (S)-Hydroxydecanoyl-CoA. (S)-Hydroxydecanoyl-CoA <=> trans-Dec-2-enoyl-CoA + H2O (R04744, EC 4.2.1.17). Catalysed by enoyl-CoA hydratase: ELQ87_02250, ELQ87_12380; 3-hydroxyacyl-CoA dehydrogenase / enoyl-CoA hydratase / 3-hydroxybutyryl-CoA epimerase: ELQ87_03895, ELQ87_05460.
15. (S)-Hydroxydecanoyl-CoA <=> 3-Oxodecanoyl-CoA. Reaction R04743. No gene is listed for this step.
16. 3-Oxodecanoyl-CoA <=> Octanoyl-CoA + Acetyl-CoA. Octanoyl-CoA + Acetyl-CoA <=> CoA + 3-Oxodecanoyl-CoA (R03778, EC 2.3.1.16). Catalysed by acetyl-CoA acyltransferase: ELQ87_27610, ELQ87_29230, ELQ87_09095.
17. Octanoyl-CoA <=> trans-Oct-2-enoyl-CoA. Octanoyl-CoA + FAD <=> trans-Oct-2-enoyl-CoA + FADH2 (R03777, EC 1.3.3.6, 1.3.8.7, 1.3.8.8). Catalysed by acyl-CoA oxidase: ELQ87_00565; acyl-CoA dehydrogenase: ELQ87_00645, ELQ87_00650, ELQ87_09955, ELQ87_31190, ELQ87_34120; long-chain-acyl-CoA dehydrogenase: ELQ87_03905, ELQ87_05470, ELQ87_24710.
18. trans-Oct-2-enoyl-CoA <=> (S)-3-Hydroxyoctanoyl-CoA. (S)-3-Hydroxyoctanoyl-CoA <=> trans-Oct-2-enoyl-CoA + H2O (R04746, EC 4.2.1.17). Catalysed by enoyl-CoA hydratase: ELQ87_02250, ELQ87_12380; 3-hydroxyacyl-CoA dehydrogenase / enoyl-CoA hydratase / 3-hydroxybutyryl-CoA epimerase: ELQ87_03895, ELQ87_05460.
19. (S)-3-Hydroxyoctanoyl-CoA <=> 3-Oxooctanoyl-CoA. (S)-3-Hydroxyoctanoyl-CoA + NAD+ <=> 3-Oxooctanoyl-CoA + NADH + H+ (R04745, EC 1.1.1.35). Catalysed by 3-hydroxyacyl-CoA dehydrogenase / enoyl-CoA hydratase / 3-hydroxybutyryl-CoA epimerase: ELQ87_03895, ELQ87_05460.
20. 3-Oxooctanoyl-CoA <=> Hexanoyl-CoA + Acetyl-CoA. Hexanoyl-CoA + Acetyl-CoA <=> CoA + 3-Oxooctanoyl-CoA (R04747, EC 2.3.1.16). Catalysed by acetyl-CoA acyltransferase: ELQ87_27610, ELQ87_29230, ELQ87_09095.
21. Hexanoyl-CoA <=> trans-Hex-2-enoyl-CoA. Hexanoyl-CoA + FAD <=> trans-Hex-2-enoyl-CoA + FADH2 (R04751, EC 1.3.3.6, 1.3.8.1, 1.3.8.7, 1.3.8.8). Catalysed by acyl-CoA oxidase: ELQ87_00565; butyryl-CoA dehydrogenase: ELQ87_31125; acyl-CoA dehydrogenase: ELQ87_00645, ELQ87_00650, ELQ87_09955, ELQ87_31190, ELQ87_34120; long-chain-acyl-CoA dehydrogenase: ELQ87_03905, ELQ87_05470, ELQ87_24710.
22. trans-Hex-2-enoyl-CoA <=> (S)-Hydroxyhexanoyl-CoA. (S)-Hydroxyhexanoyl-CoA <=> trans-Hex-2-enoyl-CoA + H2O (R04749, EC 4.2.1.17). Catalysed by enoyl-CoA hydratase: ELQ87_02250, ELQ87_12380; 3-hydroxyacyl-CoA dehydrogenase / enoyl-CoA hydratase / 3-hydroxybutyryl-CoA epimerase: ELQ87_03895, ELQ87_05460.
23. (S)-Hydroxyhexanoyl-CoA <=> 3-Oxohexanoyl-CoA. (S)-Hydroxyhexanoyl-CoA + NAD+ <=> 3-Oxohexanoyl-CoA + NADH + H+ (R04748, EC 1.1.1.35). Catalysed by 3-hydroxyacyl-CoA dehydrogenase / enoyl-CoA hydratase / 3-hydroxybutyryl-CoA epimerase: ELQ87_03895, ELQ87_05460.
24. 3-Oxohexanoyl-CoA <=> Butanoyl-CoA + Acetyl-CoA. Acetyl-CoA + Butanoyl-CoA <=> CoA + 3-Oxohexanoyl-CoA (R01177, EC 2.3.1.16, 2.3.1.9). Catalysed by acetyl-CoA C-acetyltransferase: ELQ87_03900, ELQ87_05465, ELQ87_12675, ELQ87_16700, ELQ87_23055, ELQ87_27610, ELQ87_29230, ELQ87_36535; acetyl-CoA acyltransferase: ELQ87_27610, ELQ87_29230, ELQ87_09095.
25. Butanoyl-CoA <=> Crotonoyl-CoA. Butanoyl-CoA + FAD <=> FADH2 + Crotonoyl-CoA (R01175, EC 1.3.3.6, 1.3.8.1, 1.3.8.7). Catalysed by acyl-CoA oxidase: ELQ87_00565; butyryl-CoA dehydrogenase: ELQ87_31125; acyl-CoA dehydrogenase: ELQ87_00645, ELQ87_00650, ELQ87_09955, ELQ87_31190, ELQ87_34120.
26. Crotonoyl-CoA <=> (S)-3-Hydroxybutanoyl-CoA. (S)-3-Hydroxybutanoyl-CoA <=> Crotonoyl-CoA + H2O (R03026, EC 4.2.1.17). Catalysed by enoyl-CoA hydratase: ELQ87_02250, ELQ87_12380; 3-hydroxyacyl-CoA dehydrogenase / enoyl-CoA hydratase / 3-hydroxybutyryl-CoA epimerase: ELQ87_03895, ELQ87_05460.
27. (S)-3-Hydroxybutanoyl-CoA <=> Acetoacetyl-CoA. (S)-3-Hydroxybutanoyl-CoA + NAD+ <=> Acetoacetyl-CoA + NADH + H+ (R01975, EC 1.1.1.35). Catalysed by 3-hydroxyacyl-CoA dehydrogenase / enoyl-CoA hydratase / 3-hydroxybutyryl-CoA epimerase: ELQ87_03895, ELQ87_05460.
28. Acetoacetyl-CoA <=> Acetyl-CoA. 2 Acetyl-CoA <=> CoA + Acetoacetyl-CoA (R00238, EC 2.3.1.16, 2.3.1.9). Catalysed by acetyl-CoA C-acetyltransferase: ELQ87_03900, ELQ87_05465, ELQ87_12675, ELQ87_16700, ELQ87_23055, ELQ87_27610, ELQ87_29230, ELQ87_36535; acetyl-CoA acyltransferase: ELQ87_27610, ELQ87_29230, ELQ87_09095.

Reaction sequence 2 (genes listed for only part of it)
1. GTP <=> Formamidopyrimidine nucleoside triphosphate. GTP + H2O <=> Formamidopyrimidine nucleoside triphosphate (R00428, EC 3.5.4.16). Catalysed by GTP cyclohydrolase IA: folE (ELQ87_17295).
2. Formamidopyrimidine nucleoside triphosphate <=> 2,5-Diaminopyrimidine nucleoside triphosphate. Formamidopyrimidine nucleoside triphosphate + H2O <=> 2,5-Diaminopyrimidine nucleoside triphosphate + Formate (R05046, EC 3.5.4.16). Catalysed by GTP cyclohydrolase IA: folE.
3. 2,5-Diaminopyrimidine nucleoside triphosphate <=> 2,5-Diamino-6-(5'-triphosphoryl-3',4'-trihydroxy-2'-oxopentyl)-amino-4-oxopyrimidine (R05048, EC 3.5.4.16). Catalysed by GTP cyclohydrolase IA: folE.
4. 2,5-Diamino-6-(5'-triphosphoryl-3',4'-trihydroxy-2'-oxopentyl)-amino-4-oxopyrimidine <=> 7,8-Dihydroneopterin 3'-triphosphate. 7,8-Dihydroneopterin 3'-triphosphate + H2O <=> 2,5-Diamino-6-(5'-triphosphoryl-3',4'-trihydroxy-2'-oxopentyl)-amino-4-oxopyrimidine (R04639, EC 3.5.4.16). Catalysed by GTP cyclohydrolase IA: folE.
5. 7,8-Dihydroneopterin 3'-triphosphate <=> Dihydroneopterin phosphate. 7,8-Dihydroneopterin 3'-triphosphate + H2O <=> Dihydroneopterin phosphate + Diphosphate (R04638, EC 3.6.1.67). Catalysed by dihydroneopterin triphosphate diphosphatase: ELQ87_09370.
6. Dihydroneopterin phosphate <=> 7,8-Dihydroneopterin. Reaction R04621. No gene is listed for this step.
* Alternative to steps 5-6: 7,8-Dihydroneopterin 3'-triphosphate <=> 7,8-Dihydroneopterin. 7,8-Dihydroneopterin 3'-triphosphate + 3 H2O <=> 7,8-Dihydroneopterin + 3 Orthophosphate (R04620, EC 3.1.3.1). Catalysed by alkaline phosphatase D: ELQ87_26370, ELQ87_28980, ELQ87_33420.
7. 7,8-Dihydroneopterin <=> 6-(Hydroxymethyl)-7,8-dihydropterin. 7,8-Dihydroneopterin <=> Glycolaldehyde + 6-(Hydroxymethyl)-7,8-dihydropterin (R03504, EC 4.1.2.25). Catalysed by 7,8-dihydroneopterin aldolase/epimerase/oxygenase: folB (ELQ87_17280).
8. 6-(Hydroxymethyl)-7,8-dihydropterin <=> 6-Hydroxymethyl-7,8-dihydropterin diphosphate. ATP + 6-(Hydroxymethyl)-7,8-dihydropterin <=> AMP + 6-Hydroxymethyl-7,8-dihydropterin diphosphate (R03503, EC 2.7.6.3). Catalysed by 2-amino-4-hydroxy-6-hydroxymethyldihydropteridine diphosphokinase: folK (ELQ87_17285).
9. From the product of step 7: 6-(Hydroxymethyl)-7,8-dihydropterin <=> Dihydropteroate. 6-(Hydroxymethyl)-7,8-dihydropterin + 4-Aminobenzoate <=> Dihydropteroate + H2O (R03066, EC 2.5.1.15). Catalysed by dihydropteroate synthase: folP (ELQ87_17270).
10. From the product of step 8: 6-Hydroxymethyl-7,8-dihydropterin diphosphate <=> Dihydropteroate. 6-Hydroxymethyl-7,8-dihydropterin diphosphate + 4-Aminobenzoate <=> Diphosphate + Dihydropteroate (R03067, EC 2.5.1.15). Catalysed by dihydropteroate synthase: folP.
11. Dihydropteroate <=> Dihydrofolate. ATP + Dihydropteroate + L-Glutamate <=> ADP + Orthophosphate + Dihydrofolate (R02237, EC 6.3.2.12, 6.3.2.17). Catalysed by dihydrofolate synthase / folylpolyglutamate synthase: ELQ87_26280.
12. Dihydrofolate <=> Tetrahydrofolate. Tetrahydrofolate + NAD+ <=> Dihydrofolate + NADH + H+ (R00936, EC 1.5.1.3). Catalysed by dihydrofolate reductase: ELQ87_18535. Alternatively: Tetrahydrofolate + NADP+ <=> Dihydrofolate + NADPH + H+ (R00939, EC 1.5.1.3). Catalysed by dihydrofolate reductase: ELQ87_18535.

Reaction sequence 3
1. Acetyl-CoA + Oxaloacetate <=> Citrate. Citrate + CoA <=> Acetyl-CoA + H2O + Oxaloacetate (R00351, EC 2.3.3.1, 2.3.3.5). Catalysed by citrate synthase: ELQ87_10575, ELQ87_21770, ELQ87_24975; 2-methylcitrate synthase: ELQ87_02230.
2. Citrate <=> Isocitrate. Citrate <=> cis-Aconitate + H2O (R01325, EC 4.2.1.3). Catalysed by aconitate hydratase A / 2-methylisocitrate dehydratase: acnA (ELQ87_09230). Then: Isocitrate <=> cis-Aconitate + H2O (R01900, EC 4.2.1.3). Catalysed by aconitate hydratase A / 2-methylisocitrate dehydratase: acnA. Alternatively: Citrate <=> Isocitrate (R01324, EC 4.2.1.3). Catalysed by aconitate hydratase A / 2-methylisocitrate dehydratase: acnA.
3. Isocitrate <=> 2-Oxoglutarate. Isocitrate + NADP+ <=> Oxalosuccinate + NADPH + H+ (R01899, EC 1.1.1.42). Catalysed by isocitrate dehydrogenase: ELQ87_04510. Then: Oxalosuccinate <=> 2-Oxoglutarate + CO2 (R00268, EC 1.1.1.42). Catalysed by isocitrate dehydrogenase: ELQ87_04510. Alternatively: Isocitrate + NADP+ <=> 2-Oxoglutarate + CO2 + NADPH + H+ (R00267, EC 1.1.1.42). Catalysed by isocitrate dehydrogenase: ELQ87_04510.
4. 2-Oxoglutarate + Enzyme N6-(lipoyl)lysine => [Dihydrolipoyllysine-residue succinyltransferase] S-succinyldihydrolipoyllysine. 2-Oxoglutarate + Thiamin diphosphate <=> 3-Carboxy-1-hydroxypropyl-ThPP + CO2 (R00621, EC 1.2.4.2). Catalysed by multifunctional 2-oxoglutarate metabolism enzyme: ELQ87_13040. Then: 3-Carboxy-1-hydroxypropyl-ThPP + Enzyme N6-(lipoyl)lysine <=> [Dihydrolipoyllysine-residue succinyltransferase] S-succinyldihydrolipoyllysine + Thiamin diphosphate (R03316, EC 1.2.4.2). Catalysed by multifunctional 2-oxoglutarate metabolism enzyme: ELQ87_13040. Alternatively: 2-Oxoglutarate + Enzyme N6-(lipoyl)lysine <=> [Dihydrolipoyllysine-residue succinyltransferase] S-succinyldihydrolipoyllysine + CO2 (R01700, EC 1.2.4.2). Catalysed by multifunctional 2-oxoglutarate metabolism enzyme: ELQ87_13040.
5. [Dihydrolipoyllysine-residue succinyltransferase] S-succinyldihydrolipoyllysine => Succinyl-CoA + Enzyme N6-(dihydrolipoyl)lysine. Succinyl-CoA + Enzyme N6-(dihydrolipoyl)lysine <=> CoA + [Dihydrolipoyllysine-residue succinyltransferase] S-succinyldihydrolipoyllysine (R02570, EC 2.3.1.61). Catalysed by multifunctional 2-oxoglutarate metabolism enzyme: ELQ87_13040.
6. Enzyme N6-(dihydrolipoyl)lysine <=> Enzyme N6-(lipoyl)lysine. Enzyme N6-(dihydrolipoyl)lysine + NAD+ <=> Enzyme N6-(lipoyl)lysine + NADH + H+ (R07618, EC 1.8.1.4). Catalysed by dihydrolipoyl dehydrogenase: lpdA (ELQ87_28425).
* Alternative to steps 4-5: 2-Oxoglutarate <=> Succinyl-CoA. 2 Reduced ferredoxin + Succinyl-CoA + CO2 + 2 H+ <=> 2 Oxidized ferredoxin + 2-Oxoglutarate + CoA (R01197, EC 1.2.7.11, 1.2.7.3). Catalysed by 2-oxoglutarate/2-oxoacid ferredoxin oxidoreductase subunit alpha: ELQ87_16220; 2-oxoglutarate/2-oxoacid ferredoxin oxidoreductase subunit beta: ELQ87_16225.
7. Succinyl-CoA <=> Succinate. ATP + Succinate + CoA <=> ADP + Orthophosphate + Succinyl-CoA (R00405, EC 6.2.1.5). Catalysed by succinyl-CoA synthetase alpha subunit: sucD (ELQ87_06270), sucD (ELQ87_15400); succinyl-CoA synthetase beta subunit: ELQ87_06275, ELQ87_15405.
8. Succinate <=> Fumarate. Quinone + Succinate <=> Hydroquinone + Fumarate (R02164, EC 1.3.5.1). Catalysed by succinate dehydrogenase flavoprotein subunit: ELQ87_04205, ELQ87_13920, ELQ87_15110; succinate dehydrogenase iron-sulfur subunit: ELQ87_04200, ELQ87_13925, ELQ87_15115; succinate dehydrogenase cytochrome b subunit: ELQ87_04210, sdhC (ELQ87_15100); succinate dehydrogenase membrane anchor subunit: ELQ87_15105.
9. Fumarate <=> (S)-Malate. (S)-Malate <=> Fumarate + H2O (R01082, EC 4.2.1.2). Catalysed by fumarate hydratase, class I: ELQ87_14110; fumarate hydratase, class II: ELQ87_14115.
10. (S)-Malate <=> Oxaloacetate. (S)-Malate + NAD+ <=> Oxaloacetate + NADH + H+ (R00342, EC 1.1.1.37). Catalysed by malate dehydrogenase: ELQ87_15340.

Reaction sequence 4
1. beta-D-Glucose 6-phosphate <=> D-Glucono-1,5-lactone 6-phosphate. beta-D-Glucose 6-phosphate + NADP+ <=> D-Glucono-1,5-lactone 6-phosphate + NADPH + H+ (R02736, EC 1.1.1.363, 1.1.1.49). Catalysed by glucose-6-phosphate 1-dehydrogenase: ELQ87_05880, ELQ87_29825. Alternatively: beta-D-Glucose 6-phosphate + NAD+ <=> D-Glucono-1,5-lactone 6-phosphate + NADH + H+ (R10907, EC 1.1.1.363). Catalysed by glucose-6-phosphate 1-dehydrogenase: ELQ87_05880, ELQ87_29825.
2. D-Glucono-1,5-lactone 6-phosphate <=> 6-Phospho-D-gluconate. D-Glucono-1,5-lactone 6-phosphate + H2O <=> 6-Phospho-D-gluconate (R02035, EC 3.1.1.31). Catalysed by 6-phosphogluconolactonase: pgl (ELQ87_29815); 6-phosphogluconolactonase: ELQ87_03180.
3. 6-Phospho-D-gluconate <=> D-Ribulose 5-phosphate. 6-Phospho-D-gluconate + NADP+ <=> D-Ribulose 5-phosphate + CO2 + NADPH + H+ (R01528, EC 1.1.1.44). Catalysed by 6-phosphogluconate dehydrogenase: gndA (ELQ87_04460), gnd (ELQ87_05895), gnd (ELQ87_19250). Alternatively: 6-Phospho-D-gluconate + NAD+ <=> D-Ribulose 5-phosphate + CO2 + NADH + H+ (R10221, EC 1.1.1.343). Catalysed by 6-phosphogluconate dehydrogenase: gndA, gnd.
4. D-Ribulose 5-phosphate <=> D-Xylulose 5-phosphate (R01529, EC 5.1.3.1). Catalysed by ribulose-phosphate 3-epimerase: rpe (ELQ87_32460).
5. From the product of step 3: D-Ribulose 5-phosphate <=> D-Ribose 5-phosphate. D-Ribose 5-phosphate <=> D-Ribulose 5-phosphate (R01056, EC 5.3.1.6). Catalysed by ribose 5-phosphate isomerase B: ELQ87_26200, ELQ87_35820.
6. D-Ribose 5-phosphate + D-Xylulose 5-phosphate <=> Sedoheptulose 7-phosphate + D-Glyceraldehyde 3-phosphate. Sedoheptulose 7-phosphate + D-Glyceraldehyde 3-phosphate <=> D-Ribose 5-phosphate + D-Xylulose 5-phosphate (R01641, EC 2.2.1.1). Catalysed by transketolase: ELQ87_00350, ELQ87_01135, ELQ87_29835.
7. Sedoheptulose 7-phosphate + D-Glyceraldehyde 3-phosphate <=> D-Erythrose 4-phosphate + D-Fructose 6-phosphate (R08575, EC 2.2.1.2). Catalysed by transaldolase: tal (ELQ87_29830).
8. D-Erythrose 4-phosphate + D-Xylulose 5-phosphate <=> D-Fructose 6-phosphate + D-Glyceraldehyde 3-phosphate. D-Fructose 6-phosphate + D-Glyceraldehyde 3-phosphate <=> D-Erythrose 4-phosphate + D-Xylulose 5-phosphate (R01067, EC 2.2.1.1). Catalysed by transketolase: ELQ87_00350, ELQ87_01135, ELQ87_29835.
9. D-Fructose 6-phosphate <=> alpha-D-Glucose 6-phosphate. alpha-D-Glucose 6-phosphate <=> D-Fructose 6-phosphate (R13199, EC 5.3.1.9). Catalysed by glucose-6-phosphate isomerase: ELQ87_05890, ELQ87_29810.
10. alpha-D-Glucose 6-phosphate <=> beta-D-Glucose 6-phosphate (R02739, EC 5.3.1.9). Catalysed by glucose-6-phosphate isomerase: ELQ87_05890, ELQ87_29810.

Reaction sequence 5
1. Pyruvate <=> (S)-2-Acetolactate. (S)-2-Acetolactate + CO2 <=> 2 Pyruvate (R00226, EC 2.2.1.6). Catalysed by acetolactate synthase I/II/III large subunit: ELQ87_01310, ELQ87_07730, ELQ87_12005, ELQ87_24740, ELQ87_33045; acetolactate synthase I/III small subunit: ilvN (ELQ87_12000).
2. (S)-2-Acetolactate <=> 3-Hydroxy-3-methyl-2-oxobutanoic acid (R05071, EC 1.1.1.86). Catalysed by ketol-acid reductoisomerase: ilvC (ELQ87_11995).
3. 3-Hydroxy-3-methyl-2-oxobutanoic acid => (R)-2,3-Dihydroxy-3-methylbutanoate. (R)-2,3-Dihydroxy-3-methylbutanoate + NADP+ <=> 3-Hydroxy-3-methyl-2-oxobutanoic acid + NADPH + H+ (R04440, EC 1.1.1.86). Catalysed by ketol-acid reductoisomerase: ilvC.
* Alternative to steps 2-3: (S)-2-Acetolactate => (R)-2,3-Dihydroxy-3-methylbutanoate. (R)-2,3-Dihydroxy-3-methylbutanoate + NADP+ <=> (S)-2-Acetolactate + NADPH + H+ (R04439, EC 1.1.1.86). Catalysed by ketol-acid reductoisomerase: ilvC.
4. (R)-2,3-Dihydroxy-3-methylbutanoate <=> 3-Methyl-2-oxobutanoic acid. (R)-2,3-Dihydroxy-3-methylbutanoate <=> 3-Methyl-2-oxobutanoic acid + H2O (R04441, EC 4.2.1.9). Catalysed by dihydroxy-acid dehydratase: ELQ87_17045.
5. 3-Methyl-2-oxobutanoic acid <=> L-Valine. L-Valine + 2-Oxoglutarate <=> 3-Methyl-2-oxobutanoic acid + L-Glutamate (R01214, EC 2.6.1.42). Catalysed by branched-chain amino acid aminotransferase: ELQ87_11955, ELQ87_32040, ELQ87_39235.
6. New starting compound: 2-Oxobutanoate <=> (S)-2-Aceto-2-hydroxybutanoate. Pyruvate + 2-Oxobutanoate <=> (S)-2-Aceto-2-hydroxybutanoate + CO2 (R08648, EC 2.2.1.6). Catalysed by acetolactate synthase I/II/III large subunit: ELQ87_01310, ELQ87_07730, ELQ87_12005, ELQ87_24740, ELQ87_33045; acetolactate synthase I/III small subunit: ilvN.
7. (S)-2-Aceto-2-hydroxybutanoate <=> (R)-3-Hydroxy-3-methyl-2-oxopentanoate (R05069, EC 1.1.1.86). Catalysed by ketol-acid reductoisomerase: ilvC.
8. (R)-3-Hydroxy-3-methyl-2-oxopentanoate => (R)-2,3-Dihydroxy-3-methylpentanoate. (R)-2,3-Dihydroxy-3-methylpentanoate + NADP+ <=> (R)-3-Hydroxy-3-methyl-2-oxopentanoate + NADPH + H+ (R05068, EC 1.1.1.86). Catalysed by ketol-acid reductoisomerase: ilvC.
9. (R)-2,3-Dihydroxy-3-methylpentanoate <=> (S)-3-Methyl-2-oxopentanoic acid. (R)-2,3-Dihydroxy-3-methylpentanoate <=> (S)-3-Methyl-2-oxopentanoic acid + H2O (R05070, EC 4.2.1.9). Catalysed by dihydroxy-acid dehydratase: ELQ87_17045.
10. (S)-3-Methyl-2-oxopentanoic acid <=> L-Isoleucine. L-Isoleucine + 2-Oxoglutarate <=> (S)-3-Methyl-2-oxopentanoic acid + L-Glutamate (R02199, EC 2.6.1.42). Catalysed by branched-chain amino acid aminotransferase: ELQ87_11955, ELQ87_32040, ELQ87_39235.

Reaction sequence 6
1. 5-Phospho-alpha-D-ribose 1-diphosphate + L-Glutamine <=> 5-Phosphoribosylamine. 5-Phosphoribosylamine + Diphosphate + L-Glutamate <=> L-Glutamine + 5-Phospho-alpha-D-ribose 1-diphosphate + H2O (R01072, EC 2.4.2.14). Catalysed by amidophosphoribosyltransferase: ELQ87_20170.
2. 5-Phosphoribosylamine <=> 5'-Phosphoribosylglycinamide. ATP + 5-Phosphoribosylamine + Glycine <=> ADP + Orthophosphate + 5'-Phosphoribosylglycinamide (R04144, EC 6.3.4.13). Catalysed by phosphoribosylamine---glycine ligase: purD (ELQ87_20070).
3. 5'-Phosphoribosylglycinamide <=> 5'-Phosphoribosyl-N-formylglycinamide. 10-Formyltetrahydrofolate + 5'-Phosphoribosylglycinamide <=> Tetrahydrofolate + 5'-Phosphoribosyl-N-formylglycinamide (R04325, EC 2.1.2.2). Catalysed by phosphoribosylglycinamide formyltransferase 1: ELQ87_15380.
4. 5'-Phosphoribosyl-N-formylglycinamide <=> 2-(Formamido)-N1-(5'-phosphoribosyl)acetamidine. ATP + 5'-Phosphoribosyl-N-formylglycinamide + L-Glutamine + H2O <=> ADP + Orthophosphate + 2-(Formamido)-N1-(5'-phosphoribosyl)acetamidine + L-Glutamate (R04463, EC 6.3.5.3). Catalysed by phosphoribosylformylglycinamidine synthase subunit PurS: purS (ELQ87_20135); phosphoribosylformylglycinamidine synthase subunit PurQ / glutaminase: purQ (ELQ87_20140); phosphoribosylformylglycinamidine synthase subunit PurL: purL (ELQ87_20145).
5. 2-(Formamido)-N1-(5'-phosphoribosyl)acetamidine <=> Aminoimidazole ribotide. ATP + 2-(Formamido)-N1-(5'-phosphoribosyl)acetamidine <=> ADP + Orthophosphate + Aminoimidazole ribotide (R04208, EC 6.3.3.1). Catalysed by phosphoribosylformylglycinamidine cyclo-ligase: ELQ87_20175.
6. Aminoimidazole ribotide <=> 5-Carboxyamino-1-(5-phospho-D-ribosyl)imidazole. ATP + Aminoimidazole ribotide + HCO3- <=> ADP + Orthophosphate + 5-Carboxyamino-1-(5-phospho-D-ribosyl)imidazole (R07404, EC 6.3.4.18). Catalysed by 5-(carboxyamino)imidazole ribonucleotide synthase: ELQ87_23205.
7. 5-Carboxyamino-1-(5-phospho-D-ribosyl)imidazole <=> 1-(5-Phospho-D-ribosyl)-5-amino-4-imidazolecarboxylate (R07405, EC 5.4.99.18). Catalysed by 5-(carboxyamino)imidazole ribonucleotide mutase: purE (ELQ87_23210).
8. 1-(5-Phospho-D-ribosyl)-5-amino-4-imidazolecarboxylate <=> 1-(5'-Phosphoribosyl)-5-amino-4-(N-succinocarboxamide)-imidazole. ATP + 1-(5-Phospho-D-ribosyl)-5-amino-4-imidazolecarboxylate + L-Aspartate <=> ADP + Orthophosphate + 1-(5'-Phosphoribosyl)-5-amino-4-(N-succinocarboxamide)-imidazole (R04591, EC 6.3.2.6). Catalysed by phosphoribosylaminoimidazole-succinocarboxamide synthase: ELQ87_20090.
9. 1-(5'-Phosphoribosyl)-5-amino-4-(N-succinocarboxamide)-imidazole <=> 1-(5'-Phosphoribosyl)-5-amino-4-imidazolecarboxamide. 1-(5'-Phosphoribosyl)-5-amino-4-(N-succinocarboxamide)-imidazole <=> Fumarate + 1-(5'-Phosphoribosyl)-5-amino-4-imidazolecarboxamide (R04559, EC 4.3.2.2). Catalysed by adenylosuccinate lyase: ELQ87_33515.
10. 1-(5'-Phosphoribosyl)-5-amino-4-imidazolecarboxamide <=> 1-(5'-Phosphoribosyl)-5-formamido-4-imidazolecarboxamide. 10-Formyltetrahydrofolate + 1-(5'-Phosphoribosyl)-5-amino-4-imidazolecarboxamide <=> Tetrahydrofolate + 1-(5'-Phosphoribosyl)-5-formamido-4-imidazolecarboxamide (R04560, EC 2.1.2.3). Catalysed by phosphoribosylaminoimidazolecarboxamide formyltransferase / IMP cyclohydrolase: purH (ELQ87_15375).
11. 1-(5'-Phosphoribosyl)-5-formamido-4-imidazolecarboxamide <=> IMP. IMP + H2O <=> 1-(5'-Phosphoribosyl)-5-formamido-4-imidazolecarboxamide (R01127, EC 3.5.4.10). Catalysed by phosphoribosylaminoimidazolecarboxamide formyltransferase / IMP cyclohydrolase: purH.

Reaction sequence 7
1. alpha-D-Glucose <=> alpha-D-Glucose 6-phosphate. ATP + alpha-D-Glucose <=> ADP + alpha-D-Glucose 6-phosphate (R01786, EC 2.7.1.2). Catalysed by glucokinase: ELQ87_04870, ELQ87_07110, ELQ87_21370, ELQ87_28685, ELQ87_35560. Alternatively: Polyphosphate + alpha-D-Glucose <=> Polyphosphate + alpha-D-Glucose 6-phosphate (R02189, EC 2.7.1.63). Catalysed by polyphosphate glucokinase: ELQ87_14060.
2. alpha-D-Glucose 6-phosphate <=> D-Fructose 6-phosphate. Reaction R13199 (ELQ87_05890, ELQ87_29810), as in step 9 of reaction sequence 4.
3. D-Fructose 6-phosphate <=> D-Fructose 1,6-bisphosphate. ATP + D-Fructose 6-phosphate <=> ADP + D-Fructose 1,6-bisphosphate (R00756, EC 2.7.1.11). Catalysed by ATP-dependent phosphofructokinase / diphosphate-dependent phosphofructokinase: ELQ87_12530, ELQ87_28720, ELQ87_33700.
4. D-Fructose 1,6-bisphosphate <=> Glycerone phosphate + D-Glyceraldehyde 3-phosphate (R01068, EC 4.1.2.13). Catalysed by fructose-bisphosphate aldolase, class II: ELQ87_18150, ELQ87_35800.
5. Glycerone phosphate <=> D-Glyceraldehyde 3-phosphate. D-Glyceraldehyde 3-phosphate <=> Glycerone phosphate (R01015, EC 5.3.1.1). Catalysed by triosephosphate isomerase (TIM): ELQ87_29790, ELQ87_37475.
6. D-Glyceraldehyde 3-phosphate <=> 3-Phospho-D-glyceroyl phosphate. D-Glyceraldehyde 3-phosphate + Orthophosphate + NAD+ <=> 3-Phospho-D-glyceroyl phosphate + NADH + H+ (R01061, EC 1.2.1.12). Catalysed by glyceraldehyde 3-phosphate dehydrogenase (phosphorylating): gap (ELQ87_29780), ELQ87_35945, gap (ELQ87_37735).
7. 3-Phospho-D-glyceroyl phosphate <=> 3-Phospho-D-glycerate. ATP + 3-Phospho-D-glycerate <=> ADP + 3-Phospho-D-glyceroyl phosphate (R01512, EC 2.7.2.3). Catalysed by phosphoglycerate kinase: ELQ87_29785.
8. 3-Phospho-D-glycerate <=> 2-Phospho-D-glycerate. 2-Phospho-D-glycerate <=> 3-Phospho-D-glycerate (R01518, EC 5.4.2.11). Catalysed by 2,3-bisphosphoglycerate-dependent phosphoglycerate mutase: ELQ87_20970.
9. 2-Phospho-D-glycerate <=> Phosphoenolpyruvate. 2-Phospho-D-glycerate <=> Phosphoenolpyruvate + H2O (R00658, EC 4.2.1.11). Catalysed by enolase 1/2/3: ELQ87_01685, ELQ87_22985.
10. Phosphoenolpyruvate <=> Pyruvate. ATP + Pyruvate <=> ADP + Phosphoenolpyruvate (R00200, EC 2.7.1.40). Catalysed by pyruvate kinase: pyk (ELQ87_12545), pyk (ELQ87_29370).

Reaction sequence 8
1. 5-Phospho-alpha-D-ribose 1-diphosphate <=> 1-(5-Phospho-D-ribosyl)-ATP. 1-(5-Phospho-D-ribosyl)-ATP + Diphosphate <=> ATP + 5-Phospho-alpha-D-ribose 1-diphosphate (R01071, EC 2.4.2.17). Catalysed by ATP phosphoribosyltransferase: ELQ87_32575.
2. 1-(5-Phospho-D-ribosyl)-ATP <=> Phosphoribosyl-AMP. 1-(5-Phospho-D-ribosyl)-ATP + H2O <=> Phosphoribosyl-AMP + Diphosphate (R04035, EC 3.6.1.31). Catalysed by phosphoribosyl-ATP pyrophosphohydrolase: ELQ87_32570.
3. Phosphoribosyl-AMP <=> 5-(5-Phospho-D-ribosylaminoformimino)-1-(5-phosphoribosyl)-imidazole-4-carboxamide. Phosphoribosyl-AMP + H2O <=> 5-(5-Phospho-D-ribosylaminoformimino)-1-(5-phosphoribosyl)-imidazole-4-carboxamide (R04037, EC 3.5.4.19). Catalysed by phosphoribosyl-AMP cyclohydrolase: hisI (ELQ87_29085).
4. 5-(5-Phospho-D-ribosylaminoformimino)-1-(5-phosphoribosyl)-imidazole-4-carboxamide <=> N-(5'-Phospho-D-1'-ribulosylformimino)-5-amino-1-(5''-phospho-D-ribosyl)-4-imidazolecarboxamide (R04640, EC 5.3.1.16). Catalysed by phosphoribosyl isomerase A: priA (ELQ87_29065).

The pathway described above: Metabolic pathways - Streptomyces griseoviridis
KEGG pathway sgd01100
Class: Pathway map
